AGORA 1.03 Corynebacterium ulcerans 809: Butanoate metabolism
Organism: Corynebacterium ulcerans 809
4 reactions and 6 genes.

1. acetolactate decarboxylase, EC 4.1.1.5
   (S)-2-Acetolactate + H+ → (R)-Acetoin + CO2  (cytosol)
   Genes: g.3796.peg.2011

2. (R)-3-Hydroxybutanoate:NAD+ oxidoreductase, EC 1.1.1.30
   (R)-3-hydroxybutyrate + NAD+ ⇌ acetoacetate + H+ + NADH  (cytosol)
   Genes: g.3796.peg.1464

3. succinate-semialdehyde dehydrogenase (NAD), reversible
   H2O + NAD+ + Succinic semialdehyde ⇌ 2 H+ + NADH + Succinate  (cytosol)
   Genes: g.3796.peg.1508 or g.3796.peg.1627

4. succinate-semialdehyde dehydrogenase (NADP), reversible
   H2O + NADP+ + Succinic semialdehyde ⇌ 2 H+ + NADPH + Succinate  (cytosol)
   Genes: g.3796.peg.1395 or g.3796.peg.1508 or g.3796.peg.1180 or g.3796.peg.1627

Genes: g.3796.peg.2011, g.3796.peg.1464, g.3796.peg.1508, g.3796.peg.1627, g.3796.peg.1395, g.3796.peg.1180